One subsystem of Path2Models BMID000000141827, a genome-scale metabolic model of Hydrogenobaculum sp. 3684: 8 reactions and 7 genes.
The model assigns no subsystems; reactions are grouped by the KEGG pathway of their KEGG reaction, so a group may be only a fragment of its pathway. Arrows are two-way because the pipeline did not curate directions.

1. R03472
   4-amino-5-hydroxymethyl-2-methylpyrimidine <=> 5-amino-1-(5-phospho-D-ribosyl)imidazole  (intracellular)
   Genes: hyd:Hyd3684_1116
   Evidence: PMID 9847135

2. ATP:4-amino-5-hydroxymethyl-2-methylpyrimidine 5-phosphotransferase, EC 2.7.1.49
   ATP(3-) + 4-amino-5-hydroxymethyl-2-methylpyrimidine <=> adenosine 5'-(trihydrogen diphosphate) + (4-amino-2-methylpyrimidin-5-yl)methyl phosphate + protium(1+)  (intracellular)
   Genes: hyd:Hyd3684_0298
   Evidence: PMID 9847135

3. ATP:4-amino-2-methyl-5-phosphomethylpyrimidine phosphotransferase, EC 2.7.4.7
   ATP(3-) + (4-amino-2-methylpyrimidin-5-yl)methyl phosphate + protium(1+) <=> adenosine 5'-(trihydrogen diphosphate) + (4-amino-2-methylpyrimidin-5-yl)methyl trihydrogen diphosphate  (intracellular)
   Genes: hyd:Hyd3684_0298
   Evidence: PMID 9847135

4. ATP:thiamin-phosphate phosphotransferase, EC 2.7.4.16
   ATP(3-) + 3-[(4-amino-2-methylpyrimidin-5-yl)methyl]-4-methyl-5-[2-(phosphonooxy)ethyl]-1,3-thiazol-3-ium + protium(1+) <=> adenosine 5'-(trihydrogen diphosphate) + 3-[(4-amino-2-methylpyrimidin-5-yl)methyl]-5-[2-(diphosphooxy)ethyl]-4-methyl-1,3-thiazol-3-ium  (intracellular)
   Genes: hyd:Hyd3684_0464
   Evidence: PMID 9847135

5. Thiamin diphosphate phosphohydrolase, EC 3.6.1.15
   3-[(4-amino-2-methylpyrimidin-5-yl)methyl]-5-[2-(diphosphooxy)ethyl]-4-methyl-1,3-thiazol-3-ium + H2O <=> 3-[(4-amino-2-methylpyrimidin-5-yl)methyl]-4-methyl-5-[2-(phosphonooxy)ethyl]-1,3-thiazol-3-ium + phosphate + 2 protium(1+)  (intracellular)
   Genes: hyd:Hyd3684_0464
   Evidence: PMID 9847135

6. 2-methyl-4-amino-5-hydroxymethylpyrimidine-diphosphate:4-methyl-5-(2-phosphoethyl)-thiazole 2-methyl-4-aminopyridine-5-methenyltransferase, EC 2.5.1.3
   (4-amino-2-methylpyrimidin-5-yl)methyl trihydrogen diphosphate + 2-(4-methyl-1,3-thiazol-5-yl)ethyl phosphate <=> diphosphate + 3-[(4-amino-2-methylpyrimidin-5-yl)methyl]-4-methyl-5-[2-(phosphonooxy)ethyl]-1,3-thiazol-3-ium  (intracellular)
   Genes: hyd:Hyd3684_1163 or hyd:Hyd3684_1507
   Evidence: PMID 9847135

7. 1-Deoxy-D-xylulose-5-phosphate pyruvate-lyase (carboxylating), EC 2.2.1.7
   pyruvate + D-glyceraldehyde 3-phosphate + protium(1+) <=> 1-deoxy-D-xylulose 5-phosphate + dioxidocarbon  (intracellular)
   Genes: hyd:Hyd3684_1051
   Evidence: PMID 9847135

8. L-cysteine:[ThiI] sulfurtransferase, EC 2.8.1.7
   [Enzyme]-cysteine + L-cysteine <=> [Enzyme]-S-sulfanylcysteine + L-alanine  (intracellular)
   Genes: hyd:Hyd3684_1323
   Evidence: PMID 9847135

Subsystem: Thiamine metabolism